# 2-Acyl-sn-glycero-3-phosphoethanolamine (N-C16:0) metabolism (SMP0700098)

Organism: Grimontia hollisae CIP 101886
Category: Metabolite Pathway / Metabolic
Propagated by homology from SMP0653518

## Description
The metabolism of 1-Acyl-sn-glycero-3-phosphoethanolamine compounds represents a tightly coordinated sequence of biosynthetic and degradative processes that connect lipid metabolism with central carbon pathways such as glycolysis. The pathway typically begins with the formation of glycerol 3-phosphate, generated through the NADPH-dependent reduction of dihydroxyacetone phosphate (DHAP) by glycerol-3-phosphate dehydrogenase, linking the lipid pathway to glycolytic intermediates. This glycerol 3-phosphate then serves as a foundational scaffold for phospholipid biosynthesis. In the first acylation step, glycerol-3-phosphate acyltransferase transfers an acyl group from a corresponding acyl-CoA (such as lauroyl-, myristoyl-, or palmitoyl-CoA) to the sn-1 position, producing a lysophosphatidic acid (LysoPA) species. A second acyl chain, typically unsaturated, is added at the sn-2 position by 1-acylglycerol-3-phosphate O-acyltransferase, forming a fully acylated phosphatidic acid (PA). This PA is then activated by CDP-diglyceride synthetase using cytidine triphosphate (CTP) to yield CDP-diacylglycerol (CDP-DG), a key intermediate in the biosynthesis of phospholipids. Through the action of phosphatidylserine synthase, L-serine is incorporated to form phosphatidylserine (PS), which is subsequently decarboxylated by phosphatidylserine decarboxylase to produce phosphatidylethanolamine (PE). This PE can then undergo N-acylation of its ethanolamine headgroup, catalyzed by phospholipase A1, which transfers an additional acyl group (often saturated) from an acyl-CoA to form 1-Acyl-sn-glycero-3-phosphoethanolamine (N-acyl-PE). At this point, the N-acyl-PE molecule may function as a membrane-associated signaling or structural lipid. However, it can also be routed back into central metabolism. Glycerophosphoryl diester phosphodiesterase hydrolyzes the compound to yield 1-acyl-sn-glycerol 3-phosphate, ethanolamine, and a proton. The liberated ethanolamine is further catabolized by ethanolamine ammonia-lyase, which converts it into acetaldehyde and ammonia. Acetaldehyde is then oxidized by acetaldehyde dehydrogenase in the presence of NAD⁺ and Coenzyme A to form acetyl-CoA, a core metabolic intermediate that feeds directly into the TCA cycle or glycolysis via the acetyl-CoA.